Gut microbiome atlas model msp_0003: Synthesis and degradation of ketone bodies
Organism: Bacteroides cellulosilyticus (metagenomic species pangenome msp_0003)
3 reactions.
The model file names no subsystems; reactions are grouped by the subsystem or pathway that their identifiers have in BiGG, VMH, KEGG or MetaCyc, so a group may be only a fragment of its pathway.

- HMG-CoA <-> Acetyl-CoA + Acetoacetate in the cytosol. (S)-3-Hydroxy-3-methylglutaryl-CoA acetoacetate-lyase (EC 4.1.3.4), no gene assigned.
- Succinyl-CoA + Acetoacetate <-> Succinate + Acetoacetyl-CoA in the cytosol. Succinyl-CoA:3-oxo-acid CoA-transferase (EC 2.8.3.5), no gene assigned.
- NAD + (R)-3-Hydroxybutanoate <-> NADH + H+ + Acetoacetate in the cytosol. (R)-3-Hydroxybutanoate:NAD+ oxidoreductase (EC 1.1.1.30), no gene assigned.